Cardiolipin Biosynthesis CL(16:0/21:0/21:0/i-22:0) (SMP0207751)

Organism: Homo sapiens
Category: Metabolic

Description:
Cardiolipin (CL) is an important component of the inner mitochondrial membrane where it constitutes about 20% of the total lipid composition. It is essential for the optimal function of numerous enzymes that are involved in mitochondrial energy metabolism (Wikipedia). Cardiolipin biosynthesis occurs mainly in the mitochondria, but there also exists an alternative synthesis route for CDP-diacylglycerol that takes place in the endoplasmic reticulum. This second route may supplement this pathway. All membrane-localized enzymes are coloured dark green in the image. First, dihydroxyacetone phosphate (or glycerone phosphate) from glycolysis is used by the cytosolic enzyme glycerol-3-phosphate dehydrogenase [NAD(+)] to synthesize sn-glycerol 3-phosphate. Second, the mitochondrial outer membrane enzyme glycerol-3-phosphate acyltransferase esterifies an acyl-group to the sn-1 position of sn-glycerol 3-phosphate to form 1-acyl-sn-glycerol 3-phosphate (lysophosphatidic acid or LPA). Third, the enzyme 1-acyl-sn-glycerol-3-phosphate acyltransferase converts LPA into phosphatidic acid (PA or 1,2-diacyl-sn-glycerol 3-phosphate) by esterifying an acyl-group to the sn-2 position of the glycerol backbone. PA is then transferred to the inner mitochondrial membrane to continue cardiolipin synthesis. Fourth, magnesium-dependent phosphatidate cytidylyltransferase catalyzes the conversion of PA into CDP-diacylglycerol. Fifth, CDP-diacylglycerol--glycerol-3-phosphate 3-phosphatidyltransferase synthesizes phosphatidylglycerophosphate (PGP). Sixth, phosphatidylglycerophosphatase and protein-tyrosine phosphatase dephosphorylates PGP to form phosphatidylglycerol (PG). Last, cardiolipin synthase catalyzes the synthesis of cardiolipin by transferring a phosphatidyl group from a second CDP-diacylglycerol to PG. It requires a divalent metal cation cofactor.

References:
PMID 16678169, PMID 21173190, PMID 22409430, PMID 18238778, PMID 16460752, PMID 24549054, PMID 7772607, PMID 14702039, PMID 17974005